Drug metabolism in Streptococcus agalactiae GB00986
Subsystem of AGORA2 Streptococcus agalactiae GB00986, a genome-scale metabolic model of Streptococcus agalactiae GB00986, version 2.01. It holds 4 reactions and 2 genes.

- Chloramphenicol + proton + Nicotinamide adenine dinucleotide phosphate - reduced <-> Water + Nicotinamide adenine dinucleotide phosphate + Nitrosochloramphenicol in the cytosol. Chloramphenicol Microbiota nitroreduction, encoded by 1154967.3.367.peg.
- Clonazepam + 3 proton + 3 Nicotinamide adenine dinucleotide phosphate - reduced <-> 7-Aminoclonazepam + 2 Water + 3 Nicotinamide adenine dinucleotide phosphate in the cytosol. Clonazepam Microbiota nitroreduction, encoded by 1154967.3.367.peg.
- Gemcitabine + Water + proton -> 2,2-Difluorodeoxyuridine + Ammonium in the cytosol. Cytidine Deaminase (Gemcitabine), encoded by 1154967.3.1546.peg.
- 3 proton + 3 Nicotinamide adenine dinucleotide phosphate - reduced + Nitrazepam, Benzalin, Neozepam <-> 7-Amino Nitrozepam + 2 Water + 3 Nicotinamide adenine dinucleotide phosphate in the cytosol. Nitrazepam Microbiota nitroreduction, encoded by 1154967.3.367.peg.

Genes: 1154967.3.367.peg, 1154967.3.1546.peg